Pathway: Arginine and proline metabolism - Nitratidesulfovibrio vulgaris Hildenborough
KEGG pathway dvu00330
Organism: Nitratidesulfovibrio vulgaris Hildenborough (Prokaryotes > Bacteria > Thermodesulfobacteriota > Nitratidesulfovibrio)
Derived from the reference map by orthology, which does not show that the pathway is active here.
Class: Metabolism > Amino acid metabolism

## Proline biosynthesis, glutamate => proline (module M00015, complete in this genome)
Step 1: L-Glutamate => L-Glutamyl 5-phosphate. ATP + L-Glutamate <=> ADP + L-Glutamyl 5-phosphate (R00239, EC 2.7.2.11). Catalysed by glutamate 5-kinase: proB (DVU_0930).
Step 2: L-Glutamyl 5-phosphate => L-Glutamate 5-semialdehyde. L-Glutamate 5-semialdehyde + Orthophosphate + NADP+ <=> L-Glutamyl 5-phosphate + NADPH + H+ (R03313, EC 1.2.1.41). Catalysed by glutamate-5-semialdehyde dehydrogenase: proA (DVU_1953).
Step 3: L-Glutamate 5-semialdehyde <=> (S)-1-Pyrroline-5-carboxylate. L-Glutamate 5-semialdehyde <=> (S)-1-Pyrroline-5-carboxylate + H2O (R03314). Non-enzymatic.
Step 4: (S)-1-Pyrroline-5-carboxylate <=> L-Proline. L-Proline + NADP+ <=> (S)-1-Pyrroline-5-carboxylate + NADPH + H+ (R01251, EC 1.5.1.2). Catalysed by pyrroline-5-carboxylate reductase: proC (DVU_2332).

## Proline degradation, proline => glutamate (module M00970, complete in this genome)
Step 1: L-Proline => (S)-1-Pyrroline-5-carboxylate. L-Proline + Quinone <=> (S)-1-Pyrroline-5-carboxylate + Hydroquinone (R01253, EC 1.5.5.2). Catalysed by RHH-type transcriptional regulator, proline utilization regulon repressor / proline dehydrogenase / delta 1-pyrroline-5-carboxylate dehydrogenase: putA (DVU_3319).
Step 2: (S)-1-Pyrroline-5-carboxylate <=> L-Glutamate 5-semialdehyde. L-Glutamate 5-semialdehyde <=> (S)-1-Pyrroline-5-carboxylate + H2O (R03314). Non-enzymatic.
Step 3: L-Glutamate 5-semialdehyde => L-Glutamate. L-Glutamate 5-semialdehyde + NADP+ + H2O <=> L-Glutamate + NADPH + H+ (R13148, EC 1.2.1.88). Catalysed by RHH-type transcriptional regulator, proline utilization regulon repressor / proline dehydrogenase / delta 1-pyrroline-5-carboxylate dehydrogenase: putA.

## Further reactions
  L-Arginine => Agmatine. L-Arginine <=> Agmatine + CO2 (R00566, EC 4.1.1.19). Catalysed by arginine decarboxylase: speA (DVU_0417).
  (S)-1-Pyrroline-5-carboxylate <=> L-Proline. L-Proline + NAD+ <=> (S)-1-Pyrroline-5-carboxylate + NADH + H+ (R01248, EC 1.5.1.2). Catalysed by pyrroline-5-carboxylate reductase: proC.
  Agmatine => N1-[(S)-3-amino-3-carboxypropyl]agmatine. N1-[(S)-3-amino-3-carboxypropyl]agmatine + NADP+ + H2O <=> Agmatine + L-Aspartate 4-semialdehyde + NADPH + H+ (R13291, EC 1.5.1.55). Catalysed by carboxyaminopropylagmatine dehydrogenase: lys1 (DVU_0418).
  N1-[(S)-3-amino-3-carboxypropyl]agmatine => N1-(3-Aminopropyl)agmatine. N1-[(S)-3-amino-3-carboxypropyl]agmatine <=> N1-(3-Aminopropyl)agmatine + CO2 (R13284, EC 4.1.1.127). Catalysed by carboxyaminopropylagmatine decarboxylase: nspC (DVU_0419).
  N1-(3-Aminopropyl)agmatine => Urea + Spermidine. N1-(3-Aminopropyl)agmatine + H2O <=> Spermidine + Urea (R10347, EC 3.5.3.24). Catalysed by N1-aminopropylagmatine ureohydrolase: DVU_0421.
  L-Glutamate 5-semialdehyde => L-Glutamate. L-Glutamate 5-semialdehyde + NAD+ + H2O <=> L-Glutamate + NADH + H+ (R00245, EC 1.2.1.88). Catalysed by RHH-type transcriptional regulator, proline utilization regulon repressor / proline dehydrogenase / delta 1-pyrroline-5-carboxylate dehydrogenase: putA.
  (S)-1-Pyrroline-5-carboxylate => L-Glutamate. (S)-1-Pyrroline-5-carboxylate + NAD+ + 2 H2O <=> L-Glutamate + NADH + H+ (R00707, EC 1.2.1.88). Catalysed by RHH-type transcriptional regulator, proline utilization regulon repressor / proline dehydrogenase / delta 1-pyrroline-5-carboxylate dehydrogenase: putA.
  L-1-Pyrroline-3-hydroxy-5-carboxylate => Hydroxyproline. Hydroxyproline + NAD+ <=> L-1-Pyrroline-3-hydroxy-5-carboxylate + NADH + H+ (R03291, EC 1.5.1.2). Catalysed by pyrroline-5-carboxylate reductase: proC.
  L-1-Pyrroline-3-hydroxy-5-carboxylate => Hydroxyproline. Hydroxyproline + NADP+ <=> L-1-Pyrroline-3-hydroxy-5-carboxylate + NADPH + H+ (R03293, EC 1.5.1.2). Catalysed by pyrroline-5-carboxylate reductase: proC.
  L-4-Hydroxyglutamate semialdehyde => L-erythro-4-Hydroxyglutamate. L-erythro-4-Hydroxyglutamate + NADH + H+ <=> L-4-Hydroxyglutamate semialdehyde + NAD+ + H2O (R05051, EC 1.2.1.88). Catalysed by RHH-type transcriptional regulator, proline utilization regulon repressor / proline dehydrogenase / delta 1-pyrroline-5-carboxylate dehydrogenase: putA.
  L-erythro-4-Hydroxyglutamate => (4R)-4-Hydroxy-2-oxoglutarate. L-erythro-4-Hydroxyglutamate + 2-Oxoglutarate <=> (4R)-4-Hydroxy-2-oxoglutarate + L-Glutamate (R05052, EC 2.6.1.1). Catalysed by aspartate aminotransferase: aspB (DVU_3223); aspartate aminotransferase: DVU_0841.
  L-1-Pyrroline-3-hydroxy-5-carboxylate => L-erythro-4-Hydroxyglutamate. L-1-Pyrroline-3-hydroxy-5-carboxylate + NAD+ + 2 H2O <=> L-erythro-4-Hydroxyglutamate + NADH + H+ (R04444, EC 1.2.1.88). Catalysed by RHH-type transcriptional regulator, proline utilization regulon repressor / proline dehydrogenase / delta 1-pyrroline-5-carboxylate dehydrogenase: putA.
  L-1-Pyrroline-3-hydroxy-5-carboxylate => L-erythro-4-Hydroxyglutamate. L-1-Pyrroline-3-hydroxy-5-carboxylate + NADP+ + 2 H2O <=> L-erythro-4-Hydroxyglutamate + NADPH + H+ (R04445, EC 1.2.1.88). Catalysed by RHH-type transcriptional regulator, proline utilization regulon repressor / proline dehydrogenase / delta 1-pyrroline-5-carboxylate dehydrogenase: putA.

## Other genes on the map
  DVU_3268: conserved hypothetical protein [K28013; EC 4.3.1.12]

## Modules complete in this genome
  Proline biosynthesis, glutamate => proline (M00015)
  Proline degradation, proline => glutamate (M00970)
